# Phosphonate and phosphinate metabolism - Mesorhizobium sp. WSM4906
KEGG pathway mewm00440
Organism: Mesorhizobium sp. WSM4906 (Prokaryotes > Bacteria > Alphaproteobacteria > Mesorhizobium)
The steps and any description are KEGG's general ones. This genome's genes are matched to them by orthology.
Only part of this genome's gene assignments is listed here.
Class: Metabolism > Metabolism of other amino acids

[Reactions]
Methylphosphonate => alpha-D-Ribose 1-methylphosphonate 5-triphosphate. ATP + Methylphosphonate <=> alpha-D-Ribose 1-methylphosphonate 5-triphosphate + Adenine (R10185, EC 2.7.8.37). Catalysed by alpha-D-ribose 1-methylphosphonate 5-triphosphate synthase subunit PhnL: phnL (QAZ22_10150); alpha-D-ribose 1-methylphosphonate 5-triphosphate synthase subunit PhnH: phnH (QAZ22_10175); alpha-D-ribose 1-methylphosphonate 5-triphosphate synthase subunit PhnG: phnG (QAZ22_10180).
